AGORA2 Enterococcus faecium E980: Pentose and glucuronate interconversions
Organism: Enterococcus faecium E980
24 reactions and 35 genes.

1. arabinose-5-phosphate isomerase (A5PISO), EC 5.3.1.13
   D-ribulose 5-phosphate(2-) <=> D-Arabinose 5-phosphate  (cytosol)
   Genes: EFME980_RS16595

2. D-Arabinonate hydro-lyase (ABNTHL)
   D-Arabinonate <=> 2-Dehydro-3-deoxy-D-xylonate + H2O  (cytosol)
   Genes: E6A31_RS01415

3. L-arabinitol:NADP oxidoreductase (ABTOXy), EC 1.1.1.21
   L-arabinitol + NADP+ <=> L-arabinose + H+ + NADPH  (cytosol)
   Genes: EFME980_RS04115

4. L-arabinose isomerase (ARAI), EC 5.3.1.4
   L-arabinose <=> L-Ribulose  (cytosol)
   Genes: (WP_002291462.1 or EFME980_RS09635) or (EFME980_RS12820 or EFME980_RS09710 or WP_002291489.1)

5. altronate hydrolase (ALTRH), EC 4.2.1.7
   D-Altronate => 2-Dehydro-3-deoxy-D-gluconate + H2O  (cytosol)
   Genes: WP_002329934.1

6. 2-dehydro-3-deoxygluconokinase (DDGLK), EC 2.7.1.178, 2.7.1.45
   2-Dehydro-3-deoxy-D-gluconate + ATP => 2-Dehydro-3-deoxy-D-gluconate 6-phosphate + ADP + H+  (cytosol)
   Genes: EFME980_RS16600 or EFME980_RS10835

7. 2-deoxy-D-gluconate 3-dehydrogenase (DGC3D2)
   2-Dehydro-3-deoxy-D-gluconate + NAD+ <=> 2,5-Diketo-3-deoxy-D-gluconate + H+ + NADH  (cytosol)
   Genes: EFME980_RS16590

8. 2-deoxy-D-gluconate 3-dehydrogenase (DOGDH)
   2-Deoxy-D-gluconate + NAD+ <=> 3-Dehydro-2-deoxy-D-gluconate + H+ + NADH  (cytosol)
   Genes: EFME980_RS16590

9. GDP-L-galactose phosphorylase (GDPGALP)
   phosphate + GDP-L-galactose <=> D-galactopyranose 1-phosphate + GDP + H+  (cytosol)
   Genes: WP_002290186.1

10. D-Gluconate:NAD+ 5-oxidoreductase (GLCNOR)
   D-gluconate + NAD+ <=> 5-Dehydro-D-gluconate + H+ + NADH  (cytosol)
   Genes: WP_002293370.1

11. D-Galactono-1,4-lactone hydroxyacylhydrolase (GLHAH)
   gamma-D-Galactonolactone + H2O <=> D-Galactonate + H+  (cytosol)
   Genes: WP_002315906.1

12. ATP:D-galacturonate 1-phosphotransferase (GLRNTPT)
   ATP + D-Galacturonate <=> ADP + D-Galacturonate 1-phosphate  (cytosol)
   Genes: udk

13. glucuronate isomerase (D-glucuronate) (GUI1), EC 5.3.1.12
   D-glucuronate <=> D-Fructuronate  (cytosol)
   Genes: WP_002329933.1 or EFME980_RS08065

14. Mannonate oxidoreductase (MANAO), EC 1.1.1.57
   D-Mannonate + NAD+ <=> D-Fructuronate + H+ + NADH  (cytosol)
   Genes: EFME980_RS07280

15. glucuronate isomerase (D-galacturonate) (GUI2), EC 5.3.1.12
   D-Galacturonate <=> D-Tagaturonate  (cytosol)
   Genes: EFME980_RS08065 or WP_002329933.1

16. tagaturonate reductase (TAGURr), EC 1.1.1.58
   D-Altronate + NAD+ <=> H+ + NADH + D-Tagaturonate  (cytosol)
   Genes: EFME980_RS08075

17. D-mannonate hydrolyase (MNNH), EC 4.2.1.8
   D-Mannonate => 2-Dehydro-3-deoxy-D-gluconate + H2O  (cytosol)
   Genes: WP_002290711.1 or EFME980_RS07285

18. L-ribulose-5-phosphate 3-epimerase (RB5PE), EC 5.1.3.22, 5.-.-.-
   L-Ribulose 5-phosphate <=> L-Xylulose 5-phosphate  (cytosol)
   Genes: 529885.3.2252_38.peg or 529885.3.588_38.peg

19. L-ribulose-phosphate 4-epimerase (RBP4E), EC 5.1.3.4
   L-Ribulose 5-phosphate <=> D-xylulose 5-phosphate(2-)  (cytosol)
   Genes: WP_002291461.1 or EFME980_RS09630 or EFME980_RS12540

20. Rhamnulokinase (RMK2), EC 2.7.1.5
   ATP + L-xylulose <=> ADP + H+ + L-Xylulose 1-phosphate  (cytosol)
   Genes: WP_002293384.1 or EFME980_RS16635

21. UDP galactose:undecaprenyl-phosphate galactose phosphotransferase (UCPGPT)
   Undecaprenyl phosphate + UDP-D-galactose(2-) <=> alpha-D-Galactosyl-diphosphoundecaprenol + UMP  (cytosol)
   Genes: EFME980_RS10485 or EFME980_RS14520

22. UDP-glucose 4,6-hydro-lyase (UDP-4-dehydro-6-deoxy-D-glucose-forming) (UDPG46HL)
   UDPglucose <=> H2O + UDP-4-dehydro-6-deoxy-D-glucose  (cytosol)
   Genes: WP_002290711.1 or EFME980_RS07285

23. UDPglucoseNAD+ oxidoreductase (UDPGDr), EC 1.1.1.22
   H2O + 2 NAD+ + UDPglucose <=> 3 H+ + 2 NADH + UDP-D-glucuronate  (cytosol)
   Genes: WP_002291717.1 or EFME980_RS10490

24. xylose isomerase (XYLI1), EC 5.3.1.5
   aldehydo-D-xylose <=> D-xylulose  (cytosol)
   Genes: EFME980_RS05715 or WP_002290415.1